Cardiolipin Biosynthesis CL(8:0/11:0/a-21:0/a-21:0) (SMP0228583)

Organism: Homo sapiens
Category: Metabolite Pathway / Metabolic

Reactions among these elements
1. Dihydroxyacetone phosphate + NADH => Glycerol 3-phosphate + NAD; catalysed by Glycerol-3-phosphate dehydrogenase [NAD(+)], cytoplasmic (GPD1)
2. Octanoyl-CoA + Glycerol 3-phosphate => Coenzyme A + LysoPA(8:0/0:0); catalysed by Glycerol-3-phosphate acyltransferase (GPAM)

Proteins
Glycerol-3-phosphate dehydrogenase [NAD(+)], cytoplasmic (GPD1, P21695); 1-Acyl-sn-glycerol-3-phosphate acyltransferase epsilon (AGPAT5, Q9NUQ2); Phosphatidate cytidylyltransferase 2 (CDS2, O95674); CDP-diacylglycerol--glycerol-3-phosphate 3-phosphatidyltransferase, mitochondrial (PGS1, Q32NB8); Phosphatidylglycerophosphatase and protein-tyrosine phosphatase 1 (PTPMT1, Q8WUK0); Cardiolipin synthase (CRLS1, Q9UJA2); Glycerol-3-phosphate acyltransferase

Genes in the diagram
GPAM

Metabolites
CDP-DG(a-21:0/a-21:0); Coenzyme A; Cytidine monophosphate; Cytidine triphosphate; Dihydroxyacetone phosphate; Glycerol 3-phosphate; Hydrogen Ion; LysoPA(8:0/0:0); NAD; NADH; Octanoyl-CoA; PG(16:0/16:0); Phosphate; Pyrophosphate; Undecanoyl-CoA; Water

Description
Cardiolipin (CL) is an important component of the inner mitochondrial membrane where it constitutes about 20% of the total lipid composition. It is essential for the optimal function of numerous enzymes that are involved in mitochondrial energy metabolism (Wikipedia). Cardiolipin biosynthesis occurs mainly in the mitochondria, but there also exists an alternative synthesis route for CDP-diacylglycerol that takes place in the endoplasmic reticulum. This second route may supplement this pathway. All membrane-localized enzymes are coloured dark green in the image. First, dihydroxyacetone phosphate (or glycerone phosphate) from glycolysis is used by the cytosolic enzyme glycerol-3-phosphate dehydrogenase [NAD(+)] to synthesize sn-glycerol 3-phosphate. Second, the mitochondrial outer membrane enzyme glycerol-3-phosphate acyltransferase esterifies an acyl-group to the sn-1 position of sn-glycerol 3-phosphate to form 1-acyl-sn-glycerol 3-phosphate (lysophosphatidic acid or LPA). Third, the enzyme 1-acyl-sn-glycerol-3-phosphate acyltransferase converts LPA into phosphatidic acid (PA or 1,2-diacyl-sn-glycerol 3-phosphate) by esterifying an acyl-group to the sn-2 position of the glycerol backbone. PA is then transferred to the inner mitochondrial membrane to continue cardiolipin synthesis. Fourth, magnesium-dependent phosphatidate cytidylyltransferase catalyzes the conversion of PA into CDP-diacylglycerol. Fifth, CDP-diacylglycerol--glycerol-3-phosphate 3-phosphatidyltransferase synthesizes phosphatidylglycerophosphate (PGP). Sixth, phosphatidylglycerophosphatase and protein-tyrosine phosphatase dephosphorylates PGP to form phosphatidylglycerol (PG). Last, cardiolipin synthase catalyzes the synthesis of cardiolipin by transferring a phosphatidyl group from a second CDP-diacylglycerol to PG. It requires a divalent metal cation cofactor.

References
PMID 16678169, PMID 21173190, PMID 22409430, PMID 16460752, PMID 24549054, PMID 7772607, PMID 14702039, PMID 17974005